Exchange and demand reactions in an organism or community that the file does not name
Subsystem of minNW_allOutput (diCenzo-GC/Tn-Core), a genome-scale metabolic model of an organism or community that the file does not name. It holds 25 reactions.

Boundary reactions, extracellular space, both ways: Mg; H+; fe3; K+; Zn2+; Phosphate; Sulfate; Mn2+; D-Glucose; H2O; Na+; NH3; Fe2+; BIOT; Ca2+; Thiamin; Co2+; O2.
Boundary reactions, extracellular space, leaves the system: CO2; 4-Hydroxy-benzylalcohol; 5-Methylthioadenosine; Cbl.
Boundary reactions, cytosol, leaves the system: Biomass.
Boundary reactions, cytosol, both ways: tRNA(Asn); tRNA(Asp).